912594.4 (emmamglass/ProbioticsAndWomensHealth): Pentose and glucuronate interconversions
Organism: Mycolicibacterium iranicum
14 reactions and 40 genes.
The model file names no subsystems; reactions are grouped by the subsystem or pathway that their identifiers have in BiGG, VMH, KEGG or MetaCyc, so a group may be only a fragment of its pathway.
The model names genes by KEGG entries, such as now:GBF35_26585. These are probably homologs, not this organism's own genes.

reaction | equation | compartment | EC | gene rule | PMID
rxn01124_c: 2-Dehydro-3-deoxy-D-gluconate:NAD+ 5-oxidoreductase | NAD + 2-keto-3-deoxygluconate <-> 2,5-Diketo-3-deoxy-D-gluconate + NADH + H+ | cytosol | 1.1.1.125, 1.1.1.127 | now:GBF35_26585 or bug:BC1001_1555 or amn:RAM_36580 or halg:HUG10_06140 or msg:MSMEI_3298 or sesp:BN6_19300 or mjl:Mjls_4725 or tmo:TMO_a0465 | -
rxn38117_c: GALU | UTP + Glucose-1-phosphate <-> UDP-glucose + PPi | cytosol | 2.7.7.9 | mgi:Mflv_1897 or dao:Desac_2149 | -
rxn00196_c: 2,5-dioxopentanoate:NADP+ 5-oxidoreductase | 2,5-Dioxopentanoate + H2O + NADP <-> NADPH + 2-Oxoglutarate + 2 H+ | cytosol | 1.2.1.26, 1.2.1.3 | mva:Mvan_4156 or mgo:AFA91_08340 or msp:Mspyr1_36850 or rop:ROP_pROB01-04030 or bxe:Bxe_A0172 or mauu:NCTC10437_01352 or mdu:MDUV_09910 or mdu:MDUV_09510 or mgi:Mflv_4119 or mgi:Mflv_1600 or mdu:MDUV_52250 or mcb:Mycch_0750 or mauu:NCTC10437_00246 or mauu:NCTC10437_00103 or rme:Rmet_4856 or mdu:MDUV_29440 | -
rxn33066_c: L-xylulose reductase | Xylitol + NADP <-> L-Lyxulose + NADPH + H+ | cytosol | 1.1.1.10 | dein:DAAJ005_07835 | -
rxn15188_c: D-xylose:NADP+ 1-oxidoreductase | beta-D-Xylose + NADP <-> D-Xylonolactone + NADPH + H+ | cytosol | 1.1.1.179 | hdl:HALDL1_11940 | -
rxn15186_c: D-xylose:NAD+ 1-oxidoreductase | NAD + beta-D-Xylose <-> NADH + H+ + D-Xylonolactone | cytosol | 1.1.1.121 | hdl:HALDL1_11940 | -
rxn38835_c: D-xylose aldose-ketose-isomerase | alpha-D-Xylose <-> D-Lyxulose | cytosol | 5.3.1.5 | mauu:NCTC10437_05054 | -
rxn32122_c: Xylulokinase | D-Lyxulose + ATP <-> ADP + H+ + D-Xylulose5-phosphate | cytosol | 2.7.1.17 | mgo:AFA91_23570 or mauu:NCTC10437_05056 or mvq:MYVA_2532 | -
rxn04082_c: L-ribulose-5-phosphate 4-epimerase | L-ribulose-5-phosphate <-> D-Xylulose5-phosphate | cytosol | 5.1.3.4 | mphl:MPHLCCUG_01558 | -
rxn37675_c: 2,3-cis-polyol(DPN) dehydrogenase (C3-5) | NAD + Xylitol <-> NADH + H+ + D-Lyxulose | cytosol | 1.1.1.9 | mva:Mvan_2240 or ypa:YPA_1997 or msp:Mspyr1_49630 or mphl:MPHLCCUG_01560 | -
rxn15219_c: ATP:D-ribulose 5-phosphotransferase | alpha-D-Ribulose + ATP <-> ADP + H+ + D-Ribulose5-phosphate | cytosol | 2.7.1.16 | mphl:MPHLCCUG_01557 | -
rxn15245_c: L-Arabinose aldose-ketose-isomerase | alpha-L-Arabinose <-> L-Ribulose | cytosol | 5.3.1.4 | mphl:MPHLCCUG_01559 | -
rxn01763_c: ATP:L-ribulose 5-phosphotransferase | L-Ribulose + ATP <-> L-ribulose-5-phosphate + ADP + H+ | cytosol | 2.7.1.16 | mphl:MPHLCCUG_01557 | -
rxn01857_c: D-Altronate:NAD+ 3-oxidoreductase | D-Altronate + NAD <-> D-Tagaturonate + NADH + H+ | cytosol | 1.1.1.58 | sbu:SpiBuddy_3010 | -